Sulfur metabolism in Ralstonia mannitolilytica
Subsystem of 105219.63 (emmamglass/ProbioticsAndWomensHealth), a genome-scale metabolic model of Ralstonia mannitolilytica. It holds 8 reactions and 22 genes.
The model file names no subsystems; reactions are grouped by the subsystem or pathway that their identifiers have in BiGG, VMH, KEGG or MetaCyc, so a group may be only a fragment of its pathway.
Gene identifiers with a prefix, such as rmn:TK49_15400, appear to be sequence matches in KEGG and can belong to other species.

1. Phosphoadenylyl-Sulfate Reductase (Thioredoxin), EC 1.8.4.8
   3-phosphoadenylylsulfate + trdrd <-> Adenosine 3-5-bisphosphate + Sulfite + trdox + H+  (cytosol)
   Genes: rmn:TK49_15400 or fsu:Fisuc_1665 or pdn:HMPREF9137_0365 or mmyr:MXMO3_01509

2. alkanesulfonate, reduced-FMN:oxygen oxidoreductase, EC 1.14.14.5
   Alkanesulfonate + O2 + FMNH2 <-> H2O + FMN + Sulfite + RCHO  (cytosol)
   Genes: rmn:TK49_10835 or rle:pRL90242 or rmn:TK49_10850 or pam:PANA_1376 or gbe:GbCGDNIH1_2420 or rmn:TK49_16840 or rmn:TK49_19815

3. Sulfite oxidase, EC 1.8.3.1
   H2O + O2 + Sulfite -> H2O2 + Sulfate + H+  (cytosol)
   Genes: bic:LMTR13_15790

4. Sulfite:ferricytochrome-c oxidoreductase, EC 1.8.2.1
   H2O + Sulfite + 2 Cytochrome c3+ <-> Sulfate + 3 H+ + 2 Cytochrome c2+  (cytosol)
   Genes: rmn:TK49_01925

5. hydrogen-sulfide:flavocytochrome c oxidoreductase, EC 1.8.2.3
   2 Cytochrome c3+ + H2S <-> S + 2 Cytochrome c2+ + H+  (cytosol)
   Genes: rev:HUE57_13730 or rmn:TK49_02130 or rmn:TK49_02125 or shd:SUTH_01080 or cbaa:SRAA_1124

6. thiosulfate:cyanide sulfurtranserase, EC 2.8.1.1
   HCN + H2S2O3 <-> Thiocyanate + H+ + Sulfite  (cytosol)
   Genes: rmn:TK49_14580

7. Amp,Sulfite:Acceptor Oxidoreductase (Adenosine-5'-Phosphosulfate-Forming), EC 1.8.99.2
   APS + FADH2 -> FAD + AMP + H+ + Sulfite  (cytosol)
   Genes: dku:Desku_1951 or dgi:Desgi_1511

8. dimethyl sulfide:menaquinone oxidoreductase, EC 1.8.5.3
   Methyl sulfide + H2O + mql7 <-> DMSO + Menaquinol  (cytosol)
   Genes: dal:Dalk_4207